Glutathione metabolism in an organism or community that the file does not name
Subsystem of metebolic_model_Methylocystis_parvus (xinlia/BuildGEM), a genome-scale metabolic model of an organism or community that the file does not name. It holds 5 reactions and 9 genes.
The model file names no subsystems; reactions are grouped by the subsystem or pathway that their identifiers have in BiGG, VMH, KEGG or MetaCyc, so a group may be only a fragment of its pathway.

1. L-cysteinylglycine dipeptidase, EC 3.4.11.2, 3.4.13.18, 3.4.13.-, 3.4.11.23, 3.4.11.1
   H2O + Cys-Gly ⇌ Glycine + L-Cysteine  (cytosol)
   Genes: O5O_RS0109115 or O5O_RS0116915 or O5O_RS0101110 or O5O_RS0105965 or O5O_RS0108280 or O5O_RS0105965

2. gamma-L-Glutamyl-L-cysteine:glycine ligase (ADP-forming), EC 6.3.2.3
   ATP + Glycine + gamma-Glutamylcysteine → ADP + Phosphate + GSH + H+  (cytosol)
   Genes: O5O_RS0101160

3. Glutathione:hydrogen-peroxide oxidoreductase, EC 1.11.1.9
   H2O2 + 2 GSH → 2 H2O + Oxidized glutathione  (cytosol)
   Genes: O5O_RS0120625

4. glutathione:NADP+ oxidoreductase, EC 1.8.1.7, 1.6.4.2
   NADP + 2 GSH ⇌ NADPH + H+ + Oxidized glutathione  (cytosol)
   Genes: O5O_RS0102860

5. L-Glutamate:L-cysteine gamma-ligase (ADP-forming), EC 6.3.2.2
   ATP + L-Glutamate + L-Cysteine → ADP + Phosphate + H+ + gamma-Glutamylcysteine  (cytosol)
   Genes: O5O_RS0120250